Tyrosine metabolism in Anabaena sp. 90
Subsystem of Anabaena_sp__90_net_KBase_model (jackmeersman/ComputationalBiologyResearch), a genome-scale metabolic model of Anabaena sp. 90. It holds 4 reactions and 3 genes.
The model file names no subsystems; reactions are grouped by the subsystem or pathway that their identifiers have in BiGG, VMH, KEGG or MetaCyc, so a group may be only a fragment of its pathway.

reaction | equation | compartment | EC | gene rule | PMID
rxn00529_c0: L tyrosine carboxy lyase tyramine forming | H+ + L-Tyrosine -> CO2 + Tyramine | cytosol_0 | 4.1.1.25, 4.1.1.28 | kb|g.26751.CDS.220 | -
rxn01715_c0: Tyramine:oxygen oxidoreductase(deaminating)(flavin-containing) | H2O + O2 + Tyramine -> NH3 + H2O2 + 4-Hydroxyphenylacetaldehyde | cytosol_0 | 1.4.3.21, 1.4.3.4, 1.4.3.6 | kb|g.26751.CDS.2279 | -
rxn01499_c0: 3 4 Dihydroxy L phenylalanine carboxy lyase | H+ + L-Dopa <-> CO2 + Dopamine | cytosol_0 | 4.1.1.25, 4.1.1.28 | kb|g.26751.CDS.220 | -
rxn03041_c0: 5-Oxopent-3-ene-1,2,5-tricarboxylate carboxy-lyase | H+ + 5-Carboxy-2-oxohept-3-enedioate -> CO2 + 2-Hydroxyhepta-2,4-dienedioate | cytosol_0 | 4.1.1.68 | kb|g.26751.CDS.3435 | -